One subsystem of 1496.2542.PATRIC.KEGGprot.bhi (csbl/cdifficile_diet_interactions), a genome-scale metabolic model of an organism or community that the file does not name: 7 reactions and 4 genes.
The model file names no subsystems; reactions are grouped by the subsystem or pathway that their identifiers have in BiGG, VMH, KEGG or MetaCyc, so a group may be only a fragment of its pathway.
The model names genes by KEGG entries, such as cdc:CD196_1657. These are probably homologs, not this organism's own genes.

- Chloroacetic acid + H2O <-> Cl- + H+ + Glycolate in the cytosol. Chloroacetic acid halidohydrolase (EC 3.8.1.2, 3.8.1.3), encoded by cdc:CD196_1657.
- 3-Chloro-cis,cis-muconate + H+ <-> Protoanemonin + CO2 + Cl- in the cytosol. rxn03691 (EC 5.5.1.1), encoded by pdx:Psed_0821.
- Protoanemonin + H2O <-> cis-Acetylacrylate + H+ in the cytosol. Protoanemonin lactonohydrolase (EC 3.1.1.45), encoded by mgy:MGMSRv2__3679 or pla:Plav_2252.
- trans-4-Carboxymethylenebut-2-en-4-olide + H2O <-> Maleylacetate + H+ in the cytosol. 4-carboxymethylenebut-2-en-4-olide lactonohydrolase (EC 3.1.1.45), encoded by mgy:MGMSRv2__3679 or pla:Plav_2252.
- 4-Carboxymethylenebut-2-en-4-olide + H2O <-> H+ + Maleylacetate in the cytosol. 4-Carboxymethylenebut-2-en-4-olide lactonohydrolase (EC 3.1.1.45), encoded by mgy:MGMSRv2__3679 or pla:Plav_2252.
- 2,5-Dichloro-carboxymethylenebut-2-en-4-olide + H2O -> 2,5-Dichloro-4-oxohex-2-enedioate + H+ in the cytosol. 4-carboxymethylenebut-2-en-4-olide lactonohydrolase (EC 3.1.1.45), encoded by mgy:MGMSRv2__3679 or pla:Plav_2252.
- 2,3,5-Trichlorodienelactone + H2O -> 2,3,5-Trichloromaleylacetate + H+ in the cytosol. 2,3,5-trichlorodienelactone lactonohydrolase (EC 3.1.1.45), encoded by mgy:MGMSRv2__3679 or pla:Plav_2252.

Subsystem: Chlorocyclohexane and chlorobenzene degradation